Nucleotide metabolism - Nitrospira sp. KM1
KEGG pathway nif01232
Organism: Nitrospira sp. KM1 (Prokaryotes > Bacteria > Nitrospirota > Nitrospira)
Derived from the reference map by orthology, which does not show that the pathway is active here.
Only part of this genome's gene assignments is listed here.
Class: Pathway map

## Deoxyribonucleotide biosynthesis, ADP/GDP/CDP/UDP => dATP/dGTP/dCTP/dUTP (module M00053, complete in this genome)
1) ADP => dADP. dADP + Thioredoxin disulfide + H2O <=> Thioredoxin + ADP (R02017, EC 1.17.4.1). Catalysed by ribonucleoside-diphosphate reductase alpha chain: W02_05030, nrdJ (W02_05470), nrdZ (W02_41490); ribonucleoside-diphosphate reductase beta chain: nrdB (W02_05020).
2) dADP <=> dATP. ATP + dADP <=> ADP + dATP (R01137, EC 2.7.4.6). Catalysed by nucleoside-diphosphate kinase: ndk (W02_08010).
3) New starting compound: GDP => dGDP. dGDP + Thioredoxin disulfide + H2O <=> GDP + Thioredoxin (R02019, EC 1.17.4.1). Catalysed by ribonucleoside-diphosphate reductase alpha chain: W02_05030, nrdJ, nrdZ; ribonucleoside-diphosphate reductase beta chain: nrdB.
4) dGDP <=> dGTP. ATP + dGDP <=> ADP + dGTP (R01857, EC 2.7.4.6). Catalysed by nucleoside-diphosphate kinase: ndk.
5) New starting compound: CDP => dCDP. dCDP + Thioredoxin disulfide + H2O <=> Thioredoxin + CDP (R02024, EC 1.17.4.1). Catalysed by ribonucleoside-diphosphate reductase alpha chain: W02_05030, nrdJ, nrdZ; ribonucleoside-diphosphate reductase beta chain: nrdB.
6) dCDP <=> dCTP. ATP + dCDP <=> ADP + dCTP (R02326, EC 2.7.4.6). Catalysed by nucleoside-diphosphate kinase: ndk.
7) New starting compound: UDP <=> dUDP. dUDP + Thioredoxin disulfide + H2O <=> Thioredoxin + UDP (R02018, EC 1.17.4.1). Catalysed by ribonucleoside-diphosphate reductase alpha chain: W02_05030, nrdJ, nrdZ; ribonucleoside-diphosphate reductase beta chain: nrdB.
8) dUDP <=> dUTP. ATP + dUDP <=> ADP + dUTP (R02331, EC 2.7.4.6). Catalysed by nucleoside-diphosphate kinase: ndk.

## Guanine ribonucleotide biosynthesis, IMP => GDP,GTP (module M00050, complete in this genome)
1) IMP => Xanthosine 5'-phosphate. IMP + NAD+ + H2O <=> Xanthosine 5'-phosphate + NADH + H+ (R01130, EC 1.1.1.205). Catalysed by IMP dehydrogenase: guaB (W02_40070).
2) Xanthosine 5'-phosphate => GMP. ATP + Xanthosine 5'-phosphate + Ammonia <=> AMP + Diphosphate + GMP (R01230, EC 6.3.5.2). Catalysed by GMP synthase (glutamine-hydrolysing): guaA (W02_40080). Alternatively: ATP + Xanthosine 5'-phosphate + L-Glutamine + H2O <=> AMP + Diphosphate + GMP + L-Glutamate (R01231, EC 6.3.5.2). Catalysed by GMP synthase (glutamine-hydrolysing): guaA.
3) GMP <=> GDP. ATP + GMP <=> ADP + GDP (R00332, EC 2.7.4.8). Catalysed by guanylate kinase: gmk (W02_06640).
4) GDP <=> GTP. ATP + GDP <=> ADP + GTP (R00330, EC 2.7.4.6). Catalysed by nucleoside-diphosphate kinase: ndk.

## Pyrimidine ribonucleotide biosynthesis, UMP => UDP/UTP,CDP/CTP (module M00052, complete in this genome)
1) UMP <=> UDP. ATP + UMP <=> ADP + UDP (R00158, EC 2.7.4.22). Catalysed by uridylate kinase: pyrH (W02_08300).
2) UDP <=> UTP. ATP + UDP <=> ADP + UTP (R00156, EC 2.7.4.6). Catalysed by nucleoside-diphosphate kinase: ndk.
3) UTP => CTP. ATP + UTP + Ammonia <=> ADP + Orthophosphate + CTP (R00571, EC 6.3.4.2). Catalysed by CTP synthase: pyrG (W02_11870). Alternatively: ATP + UTP + L-Glutamine + H2O <=> ADP + Orthophosphate + CTP + L-Glutamate (R00573, EC 6.3.4.2). Catalysed by CTP synthase: pyrG.
4) CTP <=> CDP. ATP + CDP <=> ADP + CTP (R00570, EC 2.7.4.6). Catalysed by nucleoside-diphosphate kinase: ndk.

## Adenine ribonucleotide biosynthesis, IMP => ADP,ATP (module M00049, complete in this genome)
1) IMP => N6-(1,2-Dicarboxyethyl)-AMP. GTP + IMP + L-Aspartate <=> GDP + Orthophosphate + N6-(1,2-Dicarboxyethyl)-AMP (R01135, EC 6.3.4.4). Catalysed by adenylosuccinate synthase: purA (W02_18000).
2) N6-(1,2-Dicarboxyethyl)-AMP => AMP. N6-(1,2-Dicarboxyethyl)-AMP <=> Fumarate + AMP (R01083, EC 4.3.2.2). Catalysed by adenylosuccinate lyase: purB (W02_39660).
3) AMP <=> ADP. ATP + AMP <=> 2 ADP (R00127, EC 2.7.4.3). Catalysed by adenylate kinase: adk (W02_38860).
4) ADP <=> ATP. ATP + NDP <=> ADP + Nucleoside triphosphate (R00331, EC 2.7.4.6). Catalysed by nucleoside-diphosphate kinase: ndk.

## Pyrimidine deoxyribonucleotide biosynthesis, UDP => dTTP (module M00938, partly present)
1) UDP <=> dUDP. Reaction R02018 (W02_05030, nrdJ, nrdZ, nrdB), as in step 7 of module M00053.
2) dUDP <=> dUTP. Reaction R02331 (ndk), as in step 8 of module M00053.
3) dUTP => dUMP. Reaction R02100.
4) dUMP => dTMP. Reaction R02101 or R06613.
5) dTMP => dTDP. ATP + dTMP <=> ADP + dTDP (R02094, EC 2.7.4.9). Catalysed by dTMP kinase: tmk (W02_02720), tmk (W02_02730), tmk (W02_13080).
6) dTDP <=> dTTP. ATP + dTDP <=> ADP + dTTP (R02093, EC 2.7.4.6). Catalysed by nucleoside-diphosphate kinase: ndk.

## Further reactions
- IMP => Inosine. IMP + H2O <=> Inosine + Orthophosphate (R01126, EC 3.1.3.5). Catalysed by 5'-nucleotidase: W02_17720; 5'/3'-nucleotidase: surE (W02_21270).
- AMP => Adenosine. AMP + H2O <=> Adenosine + Orthophosphate (R00183, EC 3.1.3.5). Catalysed by 5'-nucleotidase: W02_17720; 5'/3'-nucleotidase: surE.
- GMP => Guanosine. GMP + H2O <=> Guanosine + Orthophosphate (R01227, EC 3.1.3.5). Catalysed by 5'-nucleotidase: W02_17720; 5'/3'-nucleotidase: surE.
- Adenine <=> AMP. AMP + Diphosphate <=> Adenine + 5-Phospho-alpha-D-ribose 1-diphosphate (R00190, EC 2.4.2.7). Catalysed by adenine phosphoribosyltransferase: apt (W02_35340).
- Hypoxanthine => IMP. IMP + Diphosphate <=> Hypoxanthine + 5-Phospho-alpha-D-ribose 1-diphosphate (R01132, EC 2.4.2.8). Catalysed by hypoxanthine phosphoribosyltransferase: hpt (W02_08080).
- dGMP => Deoxyguanosine. dGMP + H2O <=> Deoxyguanosine + Orthophosphate (R01968, EC 3.1.3.5). Catalysed by 5'-nucleotidase: W02_17720; 5'/3'-nucleotidase: surE.
- Guanine => GMP. GMP + Diphosphate <=> Guanine + 5-Phospho-alpha-D-ribose 1-diphosphate (R01229, EC 2.4.2.8). Catalysed by hypoxanthine phosphoribosyltransferase: hpt.
- dGMP <=> dGDP. ATP + dGMP <=> ADP + dGDP (R02090, EC 2.7.4.8). Catalysed by guanylate kinase: gmk.
- Uracil => UMP. UMP + Diphosphate <=> Uracil + 5-Phospho-alpha-D-ribose 1-diphosphate (R00966, EC 2.4.2.9). Catalysed by pyrimidine operon attenuation protein / uracil phosphoribosyltransferase: pyrR (W02_12040).
- UMP => Uridine. UMP + H2O <=> Uridine + Orthophosphate (R00963, EC 3.1.3.5). Catalysed by 5'-nucleotidase: W02_17720; 5'/3'-nucleotidase: surE.
- CMP => Cytidine. CMP + H2O <=> Cytidine + Orthophosphate (R00511, EC 3.1.3.5). Catalysed by 5'-nucleotidase: W02_17720; 5'/3'-nucleotidase: surE.
- CMP <=> CDP. ATP + CMP <=> ADP + CDP (R00512, EC 2.7.4.25). Catalysed by CMP/dCMP kinase: cmk (W02_27020).
- dUMP => dUDP. ATP + dUMP <=> ADP + dUDP (R02098, EC 2.7.4.9). Catalysed by dTMP kinase: tmk.
- dUMP => Deoxyuridine. dUMP + H2O <=> Deoxyuridine + Orthophosphate (R02102, EC 3.1.3.5). Catalysed by 5'-nucleotidase: W02_17720; 5'/3'-nucleotidase: surE.
- dCMP => Deoxycytidine. dCMP + H2O <=> Deoxycytidine + Orthophosphate (R01664, EC 3.1.3.5). Catalysed by 5'-nucleotidase: W02_17720; 5'/3'-nucleotidase: surE.
- dCMP <=> dCDP. ATP + dCMP <=> ADP + dCDP (R01665, EC 2.7.4.25). Catalysed by CMP/dCMP kinase: cmk.
- dCTP => dUTP. dCTP + H2O <=> dUTP + Ammonia (R02325, EC 3.5.4.13). Catalysed by dCTP deaminase: W02_18260.
- dTMP => Thymidine. dTMP + H2O <=> Thymidine + Orthophosphate (R01569, EC 3.1.3.5). Catalysed by 5'-nucleotidase: W02_17720; 5'/3'-nucleotidase: surE.
- dTTP => dTMP. dTTP + H2O <=> dTMP + Diphosphate (R11323, EC 3.6.1.9). Catalysed by nucleoside triphosphate diphosphatase: mazG (W02_34680).
- Xanthine => Xanthosine 5'-phosphate. Xanthosine 5'-phosphate + Diphosphate <=> Xanthine + 5-Phospho-alpha-D-ribose 1-diphosphate (R02142, EC 2.4.2.8). Catalysed by hypoxanthine phosphoribosyltransferase: hpt.
- Xanthosine 5'-phosphate => Xanthosine. Xanthosine 5'-phosphate + H2O <=> Xanthosine + Orthophosphate (R02719, EC 3.1.3.5). Catalysed by 5'-nucleotidase: W02_17720; 5'/3'-nucleotidase: surE.
- ATP => AMP. ATP + H2O <=> AMP + Diphosphate (R00087, EC 3.6.1.9). Catalysed by nucleoside triphosphate diphosphatase: mazG.
- GTP => GMP. GTP + H2O <=> GMP + Diphosphate (R00426, EC 3.6.1.9). Catalysed by nucleoside triphosphate diphosphatase: mazG.
- UTP => UMP. UTP + H2O <=> UMP + Diphosphate (R00662, EC 3.6.1.9). Catalysed by nucleoside triphosphate diphosphatase: mazG.
- CTP => CMP. CTP + H2O <=> CMP + Diphosphate (R00515, EC 3.6.1.9). Catalysed by nucleoside triphosphate diphosphatase: mazG.
- XTP => Xanthosine 5'-phosphate. XTP + H2O <=> Xanthosine 5'-phosphate + Diphosphate (R02720, EC 3.6.1.66). Catalysed by XTP/dITP diphosphohydrolase: W02_04580.
- dIDP <=> dITP. ATP + dIDP <=> ADP + dITP (R03530, EC 2.7.4.6). Catalysed by nucleoside-diphosphate kinase: ndk.
- dITP => 2'-Deoxyinosine 5'-phosphate. dITP + H2O <=> 2'-Deoxyinosine 5'-phosphate + Diphosphate (R03531, EC 3.6.1.66). Catalysed by XTP/dITP diphosphohydrolase: W02_04580.
- 2'-Deoxyinosine 5'-phosphate => Deoxyinosine. 2'-Deoxyinosine 5'-phosphate + H2O <=> Deoxyinosine + Orthophosphate (R12958, EC 3.1.3.5). Catalysed by 5'-nucleotidase: W02_17720; 5'/3'-nucleotidase: surE.
- IDP <=> ITP. ATP + IDP <=> ADP + ITP (R00722, EC 2.7.4.6). Catalysed by nucleoside-diphosphate kinase: ndk.
- dAMP <=> dADP. ATP + dAMP <=> ADP + dADP (R01547, EC 2.7.4.3). Catalysed by adenylate kinase: adk.
- dAMP => Deoxyadenosine. dAMP + H2O <=> Deoxyadenosine + Orthophosphate (R02088, EC 3.1.3.5). Catalysed by 5'-nucleotidase: W02_17720; 5'/3'-nucleotidase: surE.

## Modules complete in this genome
- Adenine ribonucleotide biosynthesis, IMP => ADP,ATP (M00049)
- Guanine ribonucleotide biosynthesis, IMP => GDP,GTP (M00050)
- Pyrimidine ribonucleotide biosynthesis, UMP => UDP/UTP,CDP/CTP (M00052)
- Deoxyribonucleotide biosynthesis, ADP/GDP/CDP/UDP => dATP/dGTP/dCTP/dUTP (M00053)
